Nucleotide salvage pathway in Salmonella enterica subsp enterica serovar Typhimurium str UK 1
Subsystem of AGORA2 Salmonella enterica subsp enterica serovar Typhimurium str UK 1, a genome-scale metabolic model of Salmonella enterica subsp enterica serovar Typhimurium str UK 1, version 2.01. It holds 4 reactions and 6 genes.

1. Adenine Phosphoribosyltransferase (ADPT), EC 2.4.2.7, 2.4.2.8
   Adenine + 5-Phospho-alpha-D-ribose 1-diphosphate → AMP + Diphosphate  (cytosol)
   Genes: STMUK_RS02465 or WP_000127350.1

2. Guanine Phosphoribosyltransferase (GUAPRT), EC 2.4.2.22, 2.4.2.7, 2.4.2.8
   Guanine + 5-Phospho-alpha-D-ribose 1-diphosphate → GMP + Diphosphate  (cytosol)
   Genes: STMUK_RS00865 or STMUK_RS01625

3. Hypoxanthine Phosphoribosyltransferase (Hypoxanthine) (HXPRT), EC 2.4.2.8
   Hypoxanthine + 5-Phospho-alpha-D-ribose 1-diphosphate → IMP + Diphosphate  (cytosol)
   Genes: STMUK_RS00865

4. uracil phosphoribosyltransferase (UPPRT), EC 2.4.2.9
   5-Phospho-alpha-D-ribose 1-diphosphate + uracil → Diphosphate + UMP  (cytosol)
   Genes: (STMUK_RS12830 or WP_000706208.1) and unknown gene

Genes: STMUK_RS02465, WP_000127350.1, STMUK_RS00865, STMUK_RS01625, STMUK_RS12830, WP_000706208.1